Cardiolipin Biosynthesis CL(13:0/i-16:0/i-16:0/21:0) (SMP0198151)

Organism: Homo sapiens
Category: Metabolite Pathway / Metabolic

Summary
Cardiolipin (CL) is an important component of the inner mitochondrial membrane where it constitutes about 20% of the total lipid composition. It is essential for the optimal function of numerous enzymes that are involved in mitochondrial energy metabolism (Wikipedia). Cardiolipin biosynthesis occurs mainly in the mitochondria, but there also exists an alternative synthesis route for CDP-diacylglycerol that takes place in the endoplasmic reticulum. This second route may supplement this pathway. All membrane-localized enzymes are coloured dark green in the image. First, dihydroxyacetone phosphate (or glycerone phosphate) from glycolysis is used by the cytosolic enzyme glycerol-3-phosphate dehydrogenase [NAD(+)] to synthesize sn-glycerol 3-phosphate. Second, the mitochondrial outer membrane enzyme glycerol-3-phosphate acyltransferase esterifies an acyl-group to the sn-1 position of sn-glycerol 3-phosphate to form 1-acyl-sn-glycerol 3-phosphate (lysophosphatidic acid or LPA). Third, the enzyme 1-acyl-sn-glycerol-3-phosphate acyltransferase converts LPA into phosphatidic acid (PA or 1,2-diacyl-sn-glycerol 3-phosphate) by esterifying an acyl-group to the sn-2 position of the glycerol backbone. PA is then transferred to the inner mitochondrial membrane to continue cardiolipin synthesis. Fourth, magnesium-dependent phosphatidate cytidylyltransferase catalyzes the conversion of PA into CDP-diacylglycerol. Fifth, CDP-diacylglycerol--glycerol-3-phosphate 3-phosphatidyltransferase synthesizes phosphatidylglycerophosphate (PGP). Sixth, phosphatidylglycerophosphatase and protein-tyrosine phosphatase dephosphorylates PGP to form phosphatidylglycerol (PG). Last, cardiolipin synthase catalyzes the synthesis of cardiolipin by transferring a phosphatidyl group from a second CDP-diacylglycerol to PG. It requires a divalent metal cation cofactor.

References
PMID 16678169, PMID 21173190, PMID 22409430, PMID 16460752, PMID 24549054, PMID 7772607, PMID 14702039, PMID 17974005